Sinorhizobium_meliloti_1021_SEED_model (Unsaif/metabolic_modelling_advancements), a genome-scale metabolic model of Sinorhizobium meliloti 1021: subsystems with one or two reactions
The model file names no subsystems; reactions are grouped by the subsystem or pathway that their identifiers have in BiGG, VMH, KEGG or MetaCyc, so a group may be only a fragment of its pathway.

Taurine and hypotaurine metabolism
- H + ATP + Acetate <-> Acetylphosphate + ADP in the cytosol. ATP:acetate phosphotransferase (EC 2.7.2.1), encoded by smb21184.
- H + Phosphate + Acetyl CoA <-> Acetylphosphate + CoA in the cytosol. Acetyl-CoA:orthophosphate acetyltransferase (EC 2.3.1.8), encoded by smb21532.

Polycyclic aromatic hydrocarbon degradation
- 2 H + NADH + 1-Hydroxy-2-naphthoate + O2 -> H2O + CO2 + NAD + 1,2-Naphthalenediol in the cytosol. rxn03906 (EC 1.14.13.1), encoded by smc02116.

Butanoate metabolism
- D Malate + NAD -> Pyruvate + CO2 + NADH in the cytosol. Malate NAD oxidoreductase decarboxylating (EC 1.1.1.83), encoded by sma1846 and sma1846.
- H + ATP + Acetoacetate + CoA -> AMP + PPi + Acetoacetyl CoA in the cytosol. Acetoacetate:CoA ligase (AMP-forming) (EC 6.2.1.16), encoded by smc00774 or sma0567 or smc00592 or smc02162 or smc00965 or smc00261.

pentose phosphate pathway (oxidative branch) I
- NADP + D glucose 6 phosphate <-> H + 6 phospho D glucono 1 5 lactone + NADPH in the cytosol. D-Glucose-6-phosphate:NADP+ 1-oxoreductase (EC 1.1.1.49), encoded by smc03070.

superoxide radicals degradation
- 2 O2 -> H2O2 + O2 in the cytosol. Superoxide:superoxide oxidoreductase (EC 1.15.1.1), encoded by smc00043 or smc02597.

trehalose biosynthesis I
- UDP glucose + D glucose 6 phosphate <-> Trehalose 6 phosphate + UDP in the cytosol. UDPglucose:D-glucose-6-phosphate 1-alpha-D-glucosyltransferase (EC 2.4.1.15), encoded by sma0233.

Aminobenzoate degradation
- 4-Nitrophenyl phosphate + H2O -> PNP + H + Phosphate in the cytosol. 4-Nitrophenyl phosphate phosphohydrolase (EC 3.1.3.41), encoded by smc01907 or smc03108.

Selenocompound metabolism
- ATP + H2O + Selenide <-> 2 H + AMP + Phosphate + Selenophosphate in the cytosol. ATP:selenide, water phosphotransferase (EC 2.7.9.3), encoded by sma0028.

superpathway of chorismate metabolism
- H2O + GTP -> H + 7 8 Dihydroneopterin 3 triphosphate + Formate in the cytosol. GTP 7,8-8,9-dihydrolase (EC 3.5.4.16), encoded by smc01005.
- H + 1 4 Dihydroxy 2 naphthoate + Farnesylfarnesylgeraniol -> CO2 + PPi + 2 Demethylmenaquinol 8 in the cytosol. 1,4-dihydroxy-2-naphthoate octaprenyltransferase (EC 2.5.1.74), encoded by unknown gene.

Dioxin degradation
- SALC + 2 H + NADH + O2 -> NAD + Catechol + H2O + CO2 in the cytosol. salicylate,NADH:oxygen oxidoreductase (1-hydroxylating, (EC 1.14.13.1), encoded by smc02116.

Synthesis and degradation of ketone bodies
- HMG CoA <-> Acetoacetate + Acetyl CoA in the cytosol. (S)-3-Hydroxy-3-methylglutaryl-CoA acetoacetate-lyase (EC 4.1.3.4), encoded by smb21125.
- NAD + R 3 Hydroxybutanoate <-> H + NADH + Acetoacetate in the cytosol. 3 Hydroxybutanoate NAD oxidoreductase (EC 1.1.1.30), encoded by smb21010.

Biosynthesis of siderophore group nonribosomal peptides
- Isochorismate + H2O -> Pyruvate + 2 3 Dihydroxy 2 3 dihydrobenzoate in the cytosol. Isochorismate pyruvate-hydrolase (EC 3.3.2.1), encoded by sma1724.

catechol degradation to beta-ketoadipate
- Muconolactone <-> H + cis cis Muconate in the cytosol. 2,5-Dihydro-5-oxofuran-2-acetate lyase (decyclizing) (EC 5.5.1.1), encoded by smc00459.

L-valine degradation I
- Methacrylyl CoA + FADH2 -> FAD + Isobutyryl CoA in the cytosol. 2-Methylpropanoyl-CoA:(acceptor) 2,3-oxidoreductase (EC 1.3.99.12), encoded by smb20753.

superpathway of (Kdo)2-lipid A biosynthesis
- D Arabinose5 phosphate <-> D Ribulose5 phosphate in the cytosol. D-Arabinose-5-phosphate ketol-isomerase (EC 5.3.1.13), encoded by smc02268 or smb20830.

superpathway of phospholipid biosynthesis I (bacteria)
- Glycerol 3 phosphate + strcoa -> 1 octadecanoyl sn glycerol 3 phosphate + CoA in the cytosol. stearoyl-glycerol-3-phosphate O-acyltransferase (EC 2.3.1.15), encoded by smc01362 and smc01784.

Tryptophan metabolism
- H2O + Indole 3 acetamide -> NH3 + Indoleacetate in the cytosol. Indole-3-acetamide amidohydrolase (EC 3.5.1.4), encoded by sma1377.
- L Tryptophan + H -> Tryptamine + CO2 in the cytosol. L-Tryptophan decarboxy-lyase (EC 4.1.1.28), encoded by smb21414.

ATP biosynthesis
- 4 H [extracellular] + Phosphate [cytosol] + ADP [cytosol] <-> ATP [cytosol] + 3 H [cytosol] + H2O [cytosol]. ATP synthase (four protons for one ATP) (EC 3.6.3.14), encoded by smc00870 and smc02498 and (smc00868 or smc00869) and smc00872 and smc02501 and smc02500 and smc02499 and smc00871 and smc02502.

long-chain fatty acid activation
- ocdca + H + ATP + CoA -> AMP + PPi + strcoa in the cytosol. fatty-acid--CoA ligase (octadecanoate) (EC 6.2.1.3), encoded by smc00592 or smc02162 or smc00965 or smc00261.
- H + ATP + Myristic acid + CoA -> Myristoyl CoA + AMP + PPi in the cytosol. fatty-acid--CoA ligase (tetradecanoate) (EC 6.2.1.3), encoded by smc00592 or smc02162 or smc00965 or smc00261.

Butirosin and neomycin biosynthesis
- H + FMN + NADPH -> NADP + FMNH2 in the cytosol. FMNH2:NADP+ oxidoreductase (EC 1.5.1.29), encoded by smb20573.
- H + NADH + FMN -> FMNH2 + NAD in the cytosol. FMNH2:NAD+ oxidoreductase (EC 1.5.1.29), encoded by smb20573.

aerobic respiration I (cytochrome c)
- H + Ubiquinone 8 + NADH -> Ubiquinol 8 + NAD in the cytosol. NADH dehydrogenase (ubiquinone-8 ) (EC 1.6.5.3), encoded by smc04452 or smb20861.

glycerol-3-phosphate to cytochrome bo oxidase electron transfer
- Glycerol 3 phosphate + Ubiquinone 8 -> Ubiquinol 8 + Glycerone phosphate in the cytosol. glycerol-3-phosphate dehydrogenase (ubiquinone-8) (EC 1.1.99.5), encoded by smc02520.
- Glycerol 3 phosphate + 2 Demethylmenaquinone 8 -> 2 Demethylmenaquinol 8 + Glycerone phosphate in the cytosol. glycerol-3-phosphate dehydrogenase (demethylmenaquinone-8) (EC 1.1.99.5), encoded by smc02520.

Cyanoamino acid metabolism
- L-3-Cyanoalanine + L Glutamate <-> H2O + gamma-Glutamyl-beta-cyanoalanine in the cytosol. (5-Glutamyl)-peptide:amino-acid 5-glutamyltransferase (EC 2.3.2.2), encoded by smb20585.
- H2O + Formamide <-> NH3 + Formate in the cytosol. Formamide amidohydrolase (EC 3.5.1.49), encoded by smc04290.

Phosphonate and phosphinate metabolism
- Pyruvate + Ciliatine <-> Phosphonoacetaldehyde + L Alanine in the cytosol. (2-Aminoethyl)phosphonate:pyruvate aminotransferase (EC 2.6.1.37), encoded by smb21537.
- H2O + Fosfonet <-> Phosphate + Acetate in the cytosol. Phosphonoacetate phosphonohydrolase (EC 3.11.1.2), encoded by smb21538.

L-lysine biosynthesis I
- L Aspartate4 semialdehyde + Pyruvate -> Dihydrodipicolinate + H + 2 H2O in the cytosol. L-Aspartate-4-semialdehyde hydro-lyase (adding pyruvate and (EC 4.2.1.52), encoded by sma0707 or smc02404 or smb20140 or smb21508 or smc03259.

superpathway of histidine, purine, and pyrimidine biosynthesis
- Ubiquinone 8 + S Dihydroorotate -> Ubiquinol 8 + Orotate in the cytosol. dihydoorotic acid dehydrogenase (quinone8) (EC 1.3.3.1), encoded by smc02245.

choline-O-sulfate degradation
- Choline sulfate + H2O -> H + Sulfate + Choline in the cytosol. Choline sulfate sulfohydrolase (EC 3.1.6.6), encoded by smc00127.

Carbon fixation pathways in prokaryotes
- FADH2 + Fumarate <-> Succinate + FAD in the cytosol. Succinate:(acceptor) oxidoreductase (EC 1.3.99.1), encoded by smc02466 and smc02465 and smc02464 and smc02463.

(aminomethyl)phosphonate degradation
- H2O + PPi -> 2 H + 2 Phosphate in the cytosol. Pyrophosphate phosphohydrolase (EC 3.6.1.1), encoded by smc03239.
- H2O [cytosol] + PPi [cytosol] -> 2 Phosphate [cytosol] + H [cytosol] + H [extracellular]. pyrophosphate-energized proton pump (EC 3.6.1.1), encoded by smc01780.

aminopropanol phosphate biosynthesis II
- L 2 Amino acetoacetate + H -> Aminoacetone + CO2 in the cytosol. L-2-amino-3-oxobutanoate decarboxylation (spontaneous), spontaneous (no gene).

Tropane, piperidine and pyridine alkaloid biosynthesis
- 2 Aminoadipate 6 semialdehyde -> delta1 Piperideine 6 L carboxylate + H + H2O in the cytosol. 2-Aminoadipate 6-semialdehyde (EC 1.4.1.18), spontaneous (no gene).

Lipid A-core biosynthesis (E. coli K-12)
- kdo2 lipid a + ADP L glycero D manno heptose -> heptosyl kdo2 lipidA + ADP in the cytosol. heptosyltransferase I (LPS core synthesis) (EC 2.4.1.-), encoded by unknown gene.
- heptosyl kdo2 lipidA + ADP L glycero D manno heptose -> ADP + heptosyl heptosyl kdo2 lipidA in the cytosol. heptosyltransferase II (LPS core synthesis) (EC 2.4.1.-), encoded by unknown gene.

molybdenum cofactor biosynthesis
- molybdate [extracellular] + ATP [cytosol] + H2O [cytosol] -> molybdate [cytosol] + H [cytosol] + Phosphate [cytosol] + ADP [cytosol]. Molybdate ABC transport (EC 3.6.3.29, 3.A.1.8.-), encoded by smc03196 and smc03197 and smc03198.

superpathway of fatty acid biosynthesis II (plant)
- NADH + H + 2E Hexadecenoyl acp -> NAD + Palmitoyl-ACP in the cytosol. enoyl-[acyl-carrier-protein] reductase (NADH) (n-C16:0) (EC 1.3.1.9), encoded by smc00005 and smc00326.
- H2O + Palmitoyl-ACP -> H + Palmitate + ACP in the cytosol. fatty-acyl-ACP hydrolase (EC 1.17.4.1), encoded by smc02273.

superpathway of trimethylamine degradation
- ATP + L Glutamate + Methylamine <-> ADP + Phosphate + H + N5-Methyl-L-glutamine in the cytosol. L-Glutamate:methylamine ligase (ADP-forming) (EC 6.3.4.12), encoded by smc02613.

succinoglycan biosynthesis
- UDP galactose + Undecaprenylphosphate <-> UMP + alpha-D-Galactosyl-diphosphoundecaprenol in the cytosol. UDP galactose:undecaprenyl-phosphate galactose phosphotransferase (EC 2.7.8.6), encoded by smb20946.